TBhypo3838_SEED_model (joshamilton/Hamilton_acI_2017), a genome-scale metabolic model of an organism or community that the file does not name: subsystems with one or two reactions
The model file names no subsystems; reactions are grouped by the subsystem or pathway that their identifiers have in BiGG, VMH, KEGG or MetaCyc, so a group may be only a fragment of its pathway.

Pentose and glucuronate interconversions
- Xylose <-> D-Lyxulose in the cytosol_0. D-Xylose ketol-isomerase (EC 5.3.1.5), encoded by TBhypo3838_CDS_543.
- ATP + D-Lyxulose <-> D-Xylulose5-phosphate + ADP in the cytosol_0. ATP:D-xylulose 5-phosphotransferase (EC 2.7.1.17), encoded by TBhypo3838_CDS_542.

Galactose metabolism
- H2O + Melitose -> Melibiose + D-Fructose in the cytosol_0. Raffinose fructohydrolase (EC 3.2.1.26), encoded by TBhypo3838_CDS_678.

Histidine metabolism
- H2O + L-histidinol-phosphate -> L-Histidinol + H+ + Phosphate in the cytosol_0. L-Histidinol-phosphate phosphohydrolase (EC 3.1.3.15), encoded by TBhypo3838_CDS_604 or TBhypo3838_CDS_133.
- Imidazole acetaldehyde + H2O + NAD -> 2 H+ + NADH + 4-Imidazoleacetate in the cytosol_0. Imidazole acetaldehyde:NAD+ oxidoreductase (EC 1.2.1.3), encoded by TBhypo3838_CDS_909.

Phenylalanine metabolism
- H+ + L-Phenylalanine -> Phenethylamine + CO2 in the cytosol_0. L-Phenylalanine carboxy-lyase (EC 4.1.1.53), encoded by TBhypo3838_CDS_798.

Thiamine metabolism
- Glyceraldehyde3-phosphate + H+ + Pyruvate -> 1-deoxy-D-xylulose5-phosphate + CO2 in the cytosol_0. 1-Deoxy-D-xylulose-5-phosphate pyruvate-lyase (carboxylating) (EC 2.2.1.7), encoded by TBhypo3838_CDS_478.

Fructose and mannose metabolism
- D-Mannose1-phosphate + GDP <-> H+ + Phosphate + GDP-mannose in the cytosol_0. GDP:D-mannose-1-phosphate guanylyltransferase (EC 2.7.7.22), encoded by TBhypo3838_CDS_964.

pentose phosphate pathway (oxidative branch) I
- NADP + D-glucose-6-phosphate <-> H+ + 6-phospho-D-glucono-1-5-lactone + NADPH in the cytosol_0. D-Glucose-6-phosphate:NADP+ 1-oxoreductase (EC 1.1.1.49), encoded by TBhypo3838_CDS_607.

Peptidoglycan biosynthesis
- ATP + NH3 + Undecaprenyl-diphospho-N-acetylmuramoyl-(N-acetylglucosamine)-L-alanyl-gamma-D-glutamyl-L-lysyl-D-alanyl-D-alanine -> H+ + Phosphate + Undecaprenyl-diphospho-N-acetylmuramoyl-(N-acetylglucosamine)-L-alanyl-D-isoglutaminyl-L-lysyl-D-alanyl-D-alanine + ADP in the cytosol_0. Undecaprenyl-diphospho-N-acetylmuramoyl-(N-acetylglucosamine)- (EC 6.3.1.2), encoded by TBhypo3838_CDS_796.

Pyruvate metabolism
- H2O + (R)-S-Lactoylglutathione -> H+ + GSH + D-Lactate in the cytosol_0. S-(2-Hydroxyacyl)glutathione hydrolase (EC 3.1.2.6), encoded by TBhypo3838_CDS_766.

superpathway of chorismate metabolism
- H2O + GTP -> H+ + 7,8-Dihydroneopterin 3'-triphosphate + Formate in the cytosol_0. GTP 7,8-8,9-dihydrolase (EC 3.5.4.16), encoded by TBhypo3838_CDS_655 or TBhypo3838_CDS_823.

Amino sugar and nucleotide sugar metabolism
- Phosphoenolpyruvate + UDP-N-acetylglucosamine <-> UDP-N-acetylglucosamine enolpyruvate + H+ + Phosphate in the cytosol_0. Phosphoenolpyruvate:UDP-N-acetyl-D-glucosamine (EC 2.5.1.7), encoded by TBhypo3838_CDS_905.

Riboflavin metabolism
- ATP + Riboflavin <-> FMN + ADP in the cytosol_0. ATP:riboflavin 5'-phosphotransferase (EC 2.7.1.26), encoded by TBhypo3838_CDS_697 and TBhypo3838_CDS_697.
- ATP + FMN -> FAD + PPi in the cytosol_0. ATP:FMN adenylyltransferase (EC 2.7.7.2), encoded by TBhypo3838_CDS_697 and TBhypo3838_CDS_697.

beta-Alanine metabolism
- beta-Alanine + ATP + Pantoate -> AMP + PAN + PPi in the cytosol_0. Pantoate beta alanine ligase AMP forming (EC 6.3.2.1), encoded by TBhypo3838_CDS_659.

Pantothenate and CoA biosynthesis
- ATP + PAN <-> 4-phosphopantothenate + ADP in the cytosol_0. ATP:pantothenate 4'-phosphotransferase (EC 2.7.1.33), encoded by TBhypo3838_CDS_662.

Ubiquinone and other terpenoid-quinone biosynthesis
- Succinylbenzoate + H+ + ATP + CoA -> AMP + Succinylbenzoyl-CoA + PPi in the cytosol_0. O-Succinylbenzoate:CoA ligase (AMP-forming) (EC 6.2.1.26), encoded by TBhypo3838_CDS_579.
- H+ + Succinylbenzoyl-CoA -> H2O + 1,4-Dihydroxy-2-naphthoyl-CoA in the cytosol_0. rxn05024 (EC 4.1.3.36), encoded by TBhypo3838_CDS_580.

Butanoate metabolism
- H+ + ATP + Acetoacetate + CoA -> AMP + PPi + Acetoacetyl-CoA in the cytosol_0. Acetoacetate:CoA ligase (AMP-forming) (EC 6.2.1.16), encoded by TBhypo3838_CDS_485 and unknown gene.

Glutathione metabolism
- H2O + Cys-Gly <-> L-Cysteine + Glycine in the cytosol_0. membrane alanyl aminopeptidase (EC 3.4.13.3), encoded by TBhypo3838_CDS_741.

Terpenoid backbone biosynthesis
- NADP + 2-C-methyl-D-erythritol4-phosphate <-> H+ + 1-deoxy-D-xylulose5-phosphate + NADPH in the cytosol_0. 1-Deoxy-D-xylulose-5-phosphate isomeroreductase (EC 1.1.1.267), encoded by TBhypo3838_CDS_675.

Tyrosine metabolism
- H+ + L-Tyrosine -> Tyramine + CO2 in the cytosol_0. L-Tyrosine carboxy-lyase (EC 4.1.1.28), encoded by TBhypo3838_CDS_798.

long-chain fatty acid activation
- ocdca + H+ + ATP + CoA -> AMP + PPi + strcoa in the cytosol_0. fatty-acid--CoA ligase (octadecanoate) (EC 6.2.1.3), encoded by TBhypo3838_CDS_485.
- H+ + ATP + Myristic acid + CoA -> Myristoyl-CoA + AMP + PPi in the cytosol_0. fatty-acid--CoA ligase (tetradecanoate) (EC 6.2.1.3), encoded by TBhypo3838_CDS_485.

aerobic respiration I (cytochrome c)
- H+ + Ubiquinone-8 + NADH -> Ubiquinol-8 + NAD in the cytosol_0. NADH dehydrogenase (ubiquinone-8 ) (EC 1.6.5.3), encoded by TBhypo3838_CDS_620.
- Succinate + Ubiquinone-8 <-> Ubiquinol-8 + Fumarate in the cytosol_0. succinate dehydrogenase (irreversible) (EC 1.3.99.1), encoded by (TBhypo3838_CDS_684 and TBhypo3838_CDS_685) or TBhypo3838_CDS_685.

superpathway of histidine, purine, and pyrimidine biosynthesis
- Ubiquinone-8 + S-Dihydroorotate -> Ubiquinol-8 + Orotate in the cytosol_0. dihydoorotic acid dehydrogenase (quinone8) (EC 1.3.3.1), encoded by TBhypo3838_CDS_902 and TBhypo3838_CDS_903.

Glycerolipid metabolism
- H2O + NAD + D-Glyceraldehyde -> 2 H+ + NADH + Glycerate in the cytosol_0. D-Glyceraldehyde:NAD+ oxidoreductase (EC 1.2.1.3), encoded by TBhypo3838_CDS_909.

Carbon fixation pathways in prokaryotes
- FADH2 + Fumarate -> Succinate + FAD in the cytosol_0. Succinate:(acceptor) oxidoreductase (EC 1.3.99.1), encoded by TBhypo3838_CDS_684 and unknown gene and TBhypo3838_CDS_685.

Valine, leucine and isoleucine biosynthesis
- 2-isopropyl-3-oxosuccinate + H+ -> CO2 + 4MOP in the cytosol_0. 2-Oxo-4-methyl-3-carboxypentanoate decarboxylation, encoded by unknown gene.

Lysine biosynthesis
- L-2-Amino-6-oxopimelate -> H+ + H2O + tetrahydrodipicolinate in the cytosol_0. rxn03012 (EC 3.5.99.-), encoded by unknown gene.

Nitrogen metabolism
- 2 H+ + Carbamate <-> NH3 + CO2 in the cytosol_0. carbamate hydro-lyase (EC 4.2.1.104), encoded by unknown gene.

aminopropanol phosphate biosynthesis II
- L-2-Amino-acetoacetate + H+ -> Aminoacetone + CO2 in the cytosol_0. L-2-amino-3-oxobutanoate decarboxylation (spontaneous), encoded by unknown gene.

Tropane, piperidine and pyridine alkaloid biosynthesis
- 2-Aminoadipate 6-semialdehyde -> delta1-Piperideine-6-L-carboxylate + H+ + H2O in the cytosol_0. 2-Aminoadipate 6-semialdehyde (EC 1.4.1.18), encoded by unknown gene.

Lysine degradation
- 2-Oxo-6-aminocaproate -> delta1-Piperideine-2-carboxylate + H+ + H2O in the cytosol_0. 6-Amino-2-oxohexanoate cyclation, encoded by unknown gene.